Anaplerotic Reactions in an organism or community that the file does not name
Subsystem of P3_B4 (Mvgnu/glyclact), a genome-scale metabolic model of an organism or community that the file does not name. It holds 8 reactions and 10 genes.
The model file names no subsystems; reactions are grouped by the subsystem or pathway that their identifiers have in BiGG, VMH, KEGG or MetaCyc, so a group may be only a fragment of its pathway.

1. Isocitrate lyase, EC 4.1.3.1
   Isocitrate -> Glyoxylate + Succinate  (cytosol)
   Genes: IMMFLOJA_03523
   Rhea 13245, 13246; KEGG R00479; MetaNetX MNXR100789

2. Malate synthase, EC 2.3.3.9
   Acetyl-CoA + Glyoxylate + H2O -> CoA + H+ + L-Malate  (cytosol)
   Genes: IMMFLOJA_03522
   Rhea 18181, 18182; KEGG R00472; MetaNetX MNXR101347

3. Malic enzyme (NAD), EC 1.1.1.38, 1.1.1.39
   L-Malate + NAD+ -> CO2 + NADH + Pyruvate  (cytosol)
   Genes: IMMFLOJA_00601 or IMMFLOJA_02805
   Rhea 12653, 12654; KEGG R00214; MetaNetX MNXR101446

4. Malic enzyme (NADP), EC 1.1.1.40
   L-Malate + NADP+ -> CO2 + NADPH + Pyruvate  (cytosol)
   Genes: IMMFLOJA_00601 or IMMFLOJA_01931 or IMMFLOJA_02805
   Rhea 18253, 18254; KEGG R00216; MetaNetX MNXR101443

5. Inorganic diphosphatase, EC 3.6.1.1
   H2O + Diphosphate -> H+ + 2 Phosphate  (cytosol)
   Genes: IMMFLOJA_01938 or IMMFLOJA_02598 or IMMFLOJA_06045
   Rhea 24576, 24577; KEGG R00004; MetaNetX MNXR100808

6. Inorganic triphosphatase, EC 3.6.1.25
   H2O + Inorganic triphosphate -> H+ + Phosphate + Diphosphate  (cytosol)
   Genes: IMMFLOJA_02598
   Rhea 14157, 14158; KEGG R00138; MetaNetX MNXR103069

7. Phosphoenolpyruvate carboxylase, EC 4.1.1.31
   CO2 + H2O + Phosphoenolpyruvate -> H+ + Oxaloacetate + Phosphate  (cytosol)
   Genes: IMMFLOJA_05594
   Rhea 23072, 23073; KEGG R00345; MetaNetX MNXR103096

8. Phosphoenolpyruvate carboxykinase, EC 4.1.1.49
   ATP + Oxaloacetate -> ADP + CO2 + Phosphoenolpyruvate  (cytosol)
   Genes: IMMFLOJA_04269
   Rhea 18617, 18618; KEGG R00341; MetaNetX MNXR103099

Genes: IMMFLOJA_03523, IMMFLOJA_03522, IMMFLOJA_00601, IMMFLOJA_02805, IMMFLOJA_01931, IMMFLOJA_01938, IMMFLOJA_02598, IMMFLOJA_06045, IMMFLOJA_05594, IMMFLOJA_04269